AGORA2 Enterococcus faecium EnGen0377: Flavonoid, isoflavonoid, and polyphenol metabolism
Organism: Enterococcus faecium EnGen0377
18 reactions and 19 genes.

1. S-Adenosyl-L-methionine:zymosterol C-methyltransferase (AMZMT)
   S-Adenosyl-L-methionine + zymosterol ⇌ S-Adenosyl-L-homocysteine + Fecosterol + proton  (cytosol)
   Genes: I577_RS11050 or WP_002294416.1

2. S-Adenosyl-L-methionine:bergaptol O-methyltransferase (BRGPTLMT)
   S-Adenosyl-L-methionine + Bergaptol ⇌ S-Adenosyl-L-homocysteine + Bergapten + proton  (cytosol)
   Genes: E6A31_RS11835

3. S-Adenosyl-L-methionine: Cycloartenol Methyltransferase (CARTNLMT)
   S-Adenosyl-L-methionine + Cycloartenol ⇌ 24-Methylenecycloartanol + S-Adenosyl-L-homocysteine + proton  (cytosol)
   Genes: I577_RS11050 or WP_002294416.1

4. S-adenosyl-L-methionine:16-methoxy-2,3-dihydro-3-hydroxytabersonine N-methyltransferase (MDHHTMT)
   16-Methoxy-2,3-dihydro-3-hydroxytabersonine + S-Adenosyl-L-methionine ⇌ S-Adenosyl-L-homocysteine + Deacetoxyvindoline + proton  (cytosol)
   Genes: WP_002287874.1 or I577_RS16400

5. S-Adenosyl-L-methionine:5,7,4-trihydroxyflavone 4-O-methyltransferase (SMTHFMT)
   S-Adenosyl-L-methionine + Apigenin ⇌ Acacetin + S-Adenosyl-L-homocysteine + proton  (cytosol)
   Genes: WP_002348638.1 or I577_RS12560

6. hydroxycinnamoyl-CoA:anthocyanidin 3,5-diglucoside 5-O-glucoside-6-O-hydroxycinnamoyltransferase (HCCOAHCLT)
   Caffeoyl-CoA + Pelargonidin 3,5-di-beta-D-glucoside ⇌ Coenzyme A + proton + Pelargonidin 3-glucoside 5-caffeoylglucoside  (cytosol)
   Genes: I577_RS09445

7. hydroxycinnamoyl-CoA:anthocyanidin 3,5-diglucoside 5-O-glucoside-6-O-hydroxycinnamoyltransferase (HCCOAHCMLT)
   Caffeoyl-CoA + Delphinidin 3,5-diglucoside ⇌ Coenzyme A + Delphinidin 3-glucoside 5-caffoyl-glucoside + proton  (cytosol)
   Genes: I577_RS09445

8. hydroxycinnamoyl-CoA:anthocyanidin 3,5-diglucoside 5-O-glucoside-6-O-hydroxycinnamoyltransferase (HCCOAHCT)
   4-coumaroyl-CoA(4-) + Pelargonidin 3,5-di-beta-D-glucoside ⇌ Pelargonidin 3-O-beta-D-glucoside 5-O-(6-coumaroyl-beta-D-glucoside) + Coenzyme A  (cytosol)
   Genes: I577_RS09445

9. hydroxycinnamoyl-CoA:anthocyanidin 3,5-diglucoside 5-O-glucoside-6-O-hydroxycinnamoyltransferase (HCLCOAHCT)
   4-coumaroyl-CoA(4-) + Delphinidin 3,5-diglucoside ⇌ Delphinidin 3-O-beta-D-glucoside 5-O-(6-coumaroyl-beta-D-glucoside) + Coenzyme A  (cytosol)
   Genes: I577_RS09445

10. hydroxycinnamoyl-CoA:anthocyanidin 3,5-diglucoside 5-O-glucoside-6-O-hydroxycinnamoyltransferase (HCMLCOAHCLT)
   Caffeoyl-CoA + Cyanin ⇌ Cyanidin 3-glucoside 5-caffeoylglucoside + Coenzyme A + proton  (cytosol)
   Genes: I577_RS09445

11. hydroxycinnamoyl-CoA:anthocyanidin 3,5-diglucoside 5-O-glucoside-6-O-hydroxycinnamoyltransferase (HCMLCOAHCT)
   4-coumaroyl-CoA(4-) + Cyanin ⇌ Cyanidin 3-O-beta-D-glucoside 5-O-(6-coumaroyl-beta-D-glucoside) + Coenzyme A  (cytosol)
   Genes: I577_RS09445

12. (R)-mandelate:NAD+ 2-oxidoreductase (MNDLTOR)
   Nicotinamide adenine dinucleotide + (R)-Mandelate ⇌ Benzoylformate + proton + Nicotinamide adenine dinucleotide - reduced  (cytosol)
   Genes: I577_RS06025 or E6A31_RS02070

13. (R)-(+)-Citronellal:NAD+ Oxidoreductase (RCTRNLOR)
   Water + Nicotinamide adenine dinucleotide + (R)-(+)-Citronellal ⇌ Citronellate + 2 proton + Nicotinamide adenine dinucleotide - reduced  (cytosol)
   Genes: I577_RS06025 or E6A31_RS02070

14. (S)-(-)-Citronellal:NAD+ Oxidoreductase (SCTRNLOR)
   Water + Nicotinamide adenine dinucleotide + (S)-3,7-Dimethyloct-6-enal ⇌ Citronellate + 2 proton + Nicotinamide adenine dinucleotide - reduced  (cytosol)
   Genes: I577_RS06025 or E6A31_RS02070

15. thiomorpholine-3-carboxylate:NADP+ 5,6-oxidoreductase (TMCOR)
   Nicotinamide adenine dinucleotide phosphate + Thiomorpholine 3-carboxylate ⇌ 3,4-Dehydrothiomorpholine-3-carboxylate + proton + Nicotinamide adenine dinucleotide phosphate - reduced  (cytosol)
   Genes: WP_002339142.1 or WP_016922376.1

16. thiomorpholine-3-carboxylate:NAD+ 5,6-oxidoreductase (TMRPNCOR)
   Nicotinamide adenine dinucleotide + Thiomorpholine 3-carboxylate ⇌ 3,4-Dehydrothiomorpholine-3-carboxylate + proton + Nicotinamide adenine dinucleotide - reduced  (cytosol)
   Genes: WP_016922376.1 or WP_002339142.1

17. violaxanthin-neoxanthin isomerase (epoxide-opening) (VXNTHNNI)
   Violaxanthin ⇌ Neoxanthin  (cytosol)
   Genes: I577_RS08115 or E6A31_RS07370 or I577_RS13250 or E6A31_RS11630 or I577_RS05255 or E6A31_RS02800 or WP_002348910.1

18. violaxanthin-neoxanthin isomerase (epoxide-opening) (VXTHNNXI)
   9-cis-Neoxanthin ⇌ 9-cis-Violaxanthin  (cytosol)
   Genes: I577_RS13250 or E6A31_RS07370 or I577_RS08115 or WP_002348910.1 or E6A31_RS02800 or I577_RS05255 or E6A31_RS11630